Gut microbiome atlas model msp_1458: Valine, leucine and isoleucine biosynthesis
Organism: [Christensenellaceae] bacterium Phil10 (metagenomic species pangenome msp_1458)
4 reactions.
The model file names no subsystems; reactions are grouped by the subsystem or pathway that their identifiers have in BiGG, VMH, KEGG or MetaCyc, so a group may be only a fragment of its pathway.

- NADH + CO2 + 2-Oxobutyrate <-> NAD + D-erythro-3-Methylmalate in the cytosol. rxn00735 (EC 1.1.1.85), no gene assigned.
- H2O + Acetyl-CoA + 3-Methyl-2-oxobutanoate -> CoA + H+ + 2-Isopropylmalate in the cytosol. 3-Carboxy-3-hydroxy-4-methylpentanoate 3-methyl-2-oxobutanoate-lyase (EC 2.3.3.13, 4.1.3.12), no gene assigned.
- NAD + 3-Isopropylmalate <-> NADH + H+ + 2-isopropyl-3-oxosuccinate in the cytosol. 3-Isopropylmalate:NAD+ oxidoreductase (EC 1.1.1.85), no gene assigned.
- Pyruvate + H+ + 2-Oxobutyrate -> CO2 + 2-Aceto-2-hydroxybutanoate in the cytosol. 2-aceto-2-hydroxybutanoate synthase (EC 4.1.3.18), no gene assigned.